One subsystem of Nostoc-punctiforme (paromita98/RECONSTRUCTION-OF-GENOME-SCALE-METABOLIC-MODEL), a genome-scale metabolic model of Nostoc punctiforme: 10 reactions and 7 genes.

1. (2R,3S)-3-methylmalate:NAD+ oxidoreductase, EC 1.1.1.85
   NAD + D-erythro-3-Methylmalate → CO2 + NADH + 2-Oxobutyrate  (cytosol)
   Genes: NC_010628_1_3052029_3052976 or NC_010628_1_3470977_3469916

2. L-Leucine:2-oxoglutarate aminotransferase, EC 2.6.1.42
   2-Oxoglutarate + L-Leucine ⇌ L-Glutamate + 4MOP  (cytosol)

3. L-Valine:2-oxoglutarate aminotransferase, EC 2.6.1.42
   2-Oxoglutarate + L-Valine ⇌ L-Glutamate + 3-Methyl-2-oxobutanoate  (cytosol)

4. L-Isoleucine:2-oxoglutarate aminotransferase, EC 2.6.1.42
   2-Oxoglutarate + L-Isoleucine ⇌ L-Glutamate + 3MOP  (cytosol)

5. acetyl-CoA:3-methyl-2-oxobutanoate C-acetyltransferase (thioester-hydrolysing, carboxymethyl-forming), EC 2.3.3.13, 4.1.3.12
   H2O + Acetyl-CoA + 3-Methyl-2-oxobutanoate → H+ + CoA + 2-Isopropylmalate  (cytosol)
   Genes: NC_010628_1_1098226_1099773 or NC_010628_1_5123933_5122362 or NC_010628_1_529981_531099

6. 2-Isopropylmalate hydro-lyase, EC 4.2.1.33
   2-Isopropylmalate ⇌ H2O + 2-Isopropylmaleate  (cytosol)
   Genes: NC_010628_1_212414_213814 or NC_010628_1_3053086_3054783

7. 3-Isopropylmalate hydro-lyase, EC 4.2.1.33
   3-Isopropylmalate ⇌ H2O + 2-Isopropylmaleate  (cytosol)
   Genes: NC_010628_1_212414_213814 or NC_010628_1_3053086_3054783

8. 3-isopropylmalate dehydratase, EC 4.2.1.33
   2-Isopropylmalate ⇌ 3-Isopropylmalate  (cytosol)
   Genes: NC_010628_1_212414_213814 or NC_010628_1_3053086_3054783

9. 3-Isopropylmalate:NAD+ oxidoreductase, EC 1.1.1.85
   NAD + 3-Isopropylmalate ⇌ H+ + NADH + 2-isopropyl-3-oxosuccinate  (cytosol)
   Genes: NC_010628_1_3052029_3052976 or NC_010628_1_3470977_3469916

10. 3-isopropylmalate dehydrogenase, EC 1.1.1.85
   NAD + 3-Isopropylmalate → CO2 + NADH + 4MOP  (cytosol)
   Genes: NC_010628_1_3052029_3052976 or NC_010628_1_3470977_3469916

Genes: NC_010628_1_3052029_3052976, NC_010628_1_3470977_3469916, NC_010628_1_1098226_1099773, NC_010628_1_5123933_5122362, NC_010628_1_529981_531099, NC_010628_1_212414_213814, NC_010628_1_3053086_3054783

Subsystem: L-leucine biosynthesis